Pathway: Lysine degradation - Vibrio cholerae O27 10432-62
KEGG pathway vcz00310
Organism: Vibrio cholerae O27 10432-62 (Prokaryotes > Bacteria > other Gammaproteobacteria > Vibrio)
Derived from the reference map by orthology, which does not show that the pathway is active here.
Class: Metabolism > Amino acid metabolism

## Reactions
* 5-Oxopentanoate <=> Glutarate. 5-Oxopentanoate + NAD+ + H2O <=> Glutarate + NADH + H+ (R02401, EC 1.2.1.20). Catalysed by succinate-semialdehyde dehydrogenase / glutarate-semialdehyde dehydrogenase: VAB027_2383.
* (S)-2-Hydroxyglutarate => 2-Oxoglutarate. (S)-2-Hydroxyglutarate + Quinone <=> 2-Oxoglutarate + Hydroquinone (R12217, EC 1.1.5.13). Catalysed by (S)-2-hydroxyglutarate dehydrogenase: VAB027_887.
* Crotonoyl-CoA => (S)-3-Hydroxybutanoyl-CoA. (S)-3-Hydroxybutanoyl-CoA <=> Crotonoyl-CoA + H2O (R03026, EC 4.2.1.17). Catalysed by 3-hydroxyacyl-CoA dehydrogenase / enoyl-CoA hydratase / 3-hydroxybutyryl-CoA epimerase: fadJ (VAB027_1728); 3-hydroxyacyl-CoA dehydrogenase / enoyl-CoA hydratase / 3-hydroxybutyryl-CoA epimerase / enoyl-CoA isomerase: fadB (VAB027_3712).
* (S)-3-Hydroxybutanoyl-CoA <=> Acetoacetyl-CoA. (S)-3-Hydroxybutanoyl-CoA + NAD+ <=> Acetoacetyl-CoA + NADH + H+ (R01975, EC 1.1.1.35). Catalysed by 3-hydroxyacyl-CoA dehydrogenase / enoyl-CoA hydratase / 3-hydroxybutyryl-CoA epimerase: fadJ; 3-hydroxyacyl-CoA dehydrogenase / enoyl-CoA hydratase / 3-hydroxybutyryl-CoA epimerase / enoyl-CoA isomerase: fadB.
* Acetoacetyl-CoA => Acetyl-CoA. 2 Acetyl-CoA <=> CoA + Acetoacetyl-CoA (R00238, EC 2.3.1.9). Catalysed by acetyl-CoA C-acetyltransferase: VAB027_484.
* L-Lysine <=> D-Lysine (R00460, EC 5.1.1.10). Catalysed by amino-acid racemase: alr (VAB027_1988).
* (R)-2-Hydroxyglutarate <=> 2-Oxoglutarate (R13036, EC 1.1.-.-). Catalysed by (R)-2-hydroxyglutarate dehydrogenase: VAB027_1876.
* [Dihydrolipoyllysine-residue succinyltransferase] S-glutaryldihydrolipoyllysine => Glutaryl-CoA. Glutaryl-CoA + Enzyme N6-(dihydrolipoyl)lysine <=> CoA + [Dihydrolipoyllysine-residue succinyltransferase] S-glutaryldihydrolipoyllysine (R02571, EC 2.3.1.61). Catalysed by 2-oxoglutarate dehydrogenase E2 component (dihydrolipoamide succinyltransferase): sucB (VAB027_2722).
* Enzyme N6-(dihydrolipoyl)lysine => Enzyme N6-(lipoyl)lysine. Enzyme N6-(dihydrolipoyl)lysine + NAD+ <=> Enzyme N6-(lipoyl)lysine + NADH + H+ (R07618, EC 1.8.1.4). Catalysed by dihydrolipoyl dehydrogenase: VAB027_252, lpdA (VAB027_3037).
* L-Lysine => Cadaverine. L-Lysine <=> Cadaverine + CO2 (R00462, EC 4.1.1.18). Catalysed by lysine decarboxylase: VAB027_3565.
